One subsystem of gapfilled_cpd00254_c0 (C-CoMP-STC/GEM-mit1002), a genome-scale metabolic model of an organism or community that the file does not name: 3 reactions.
The model file names no subsystems; reactions are grouped by the subsystem or pathway that their identifiers have in BiGG, VMH, KEGG or MetaCyc, so a group may be only a fragment of its pathway.

reaction | equation | compartment | EC | gene rule | PMID
salicylaldehyde:NAD+ oxidoreductase | H2O + NAD + Salicylaldehyde <-> NADH + 2 H+ + SALC | cytosol | 1.2.1.-, 1.2.1.65 | - | -
naphthalene,NADH:oxygen oxidoreductase (1,2-hydroxylating) | NADH + O2 + H+ + Naphthalene -> NAD + cis-1,2-Dihydronaphthalene-1,2-diol | cytosol | 1.14.12.12 | - | -
cis-1,2-dihydronaphthalene-1,2-diol:NAD+ 1,2-oxidoreductase | NAD + cis-1,2-Dihydronaphthalene-1,2-diol -> NADH + H+ + 1,2-Naphthalenediol | cytosol | 1.3.1.29 | - | -

Subsystem: Naphthalene degradation